# Biosynthesis of amino acids - Nocardia cyriacigeorgica
KEGG pathway ncy01230
Organism: Nocardia cyriacigeorgica (Prokaryotes > Bacteria > Actinomycetota > Nocardia)
Derived from the reference map by orthology, which does not show that the pathway is active here.
Class: Pathway map

This map presents a modular architecture of the biosynthesis pathways of twenty amino acids, which may be viewed as consisting of the core part and its extensions. The core part is the KEGG module for conversion of three-carbon compounds from glyceraldehyde-3P to pyruvate, together with the pathways around serine and glycine. This KEGG module is the most conserved one in the KEGG MODULE database and is found in almost all the completely sequenced genomes. The extensions are the pathways containing the reaction modules RM001, RM033, RM032, and RM002 for biosynthesis of branched-chain amino acids (left) and basic amino acids (bottom), and the pathways for biosynthesis of histidine and aromatic amino acids (top right). It is interesting to note that the so-called essential amino acids that cannot be synthesized in human and other organisms generally appear in these extensions. Furthermore, the bottom extension of basic amino acids appears to be most divergent containing multiple pathways for lysine biosynthesis and multiple gene sets for arginine biosynthesis.

## Valine/isoleucine biosynthesis, pyruvate => valine / 2-oxobutanoate => isoleucine (module M00019, complete in this genome)
Step 1: Pyruvate => (S)-2-Acetolactate. (S)-2-Acetolactate + CO2 <=> 2 Pyruvate (R00226, EC 2.2.1.6). Catalysed by acetolactate synthase I/II/III large subunit: ilvB (NOCYR_3966), ilvB (NOCYR_5379); acetolactate synthase I/III small subunit: ilvH (NOCYR_3965).
Step 2: (S)-2-Acetolactate <=> 3-Hydroxy-3-methyl-2-oxobutanoic acid (R05071, EC 1.1.1.86). Catalysed by ketol-acid reductoisomerase: ilvC (NOCYR_3964).
Step 3: 3-Hydroxy-3-methyl-2-oxobutanoic acid => (R)-2,3-Dihydroxy-3-methylbutanoate. (R)-2,3-Dihydroxy-3-methylbutanoate + NADP+ <=> 3-Hydroxy-3-methyl-2-oxobutanoic acid + NADPH + H+ (R04440, EC 1.1.1.86). Catalysed by ketol-acid reductoisomerase: ilvC.
Alternative to steps 2-3: (S)-2-Acetolactate => (R)-2,3-Dihydroxy-3-methylbutanoate. (R)-2,3-Dihydroxy-3-methylbutanoate + NADP+ <=> (S)-2-Acetolactate + NADPH + H+ (R04439, EC 1.1.1.86). Catalysed by ketol-acid reductoisomerase: ilvC.
Step 4: (R)-2,3-Dihydroxy-3-methylbutanoate => 3-Methyl-2-oxobutanoic acid. (R)-2,3-Dihydroxy-3-methylbutanoate <=> 3-Methyl-2-oxobutanoic acid + H2O (R04441, EC 4.2.1.9). Catalysed by dihydroxy-acid dehydratase: ilvD (NOCYR_1254), ilvD (NOCYR_3968).
Step 5: 3-Methyl-2-oxobutanoic acid <=> L-Valine. L-Valine + 2-Oxoglutarate <=> 3-Methyl-2-oxobutanoic acid + L-Glutamate (R01214, EC 2.6.1.42). Catalysed by branched-chain amino acid aminotransferase: NOCYR_1811.
Step 6: New starting compound: 2-Oxobutanoate => (S)-2-Aceto-2-hydroxybutanoate. Pyruvate + 2-Oxobutanoate <=> (S)-2-Aceto-2-hydroxybutanoate + CO2 (R08648, EC 2.2.1.6). Catalysed by acetolactate synthase I/II/III large subunit: ilvB; acetolactate synthase I/III small subunit: ilvH.
Step 7: (S)-2-Aceto-2-hydroxybutanoate <=> (R)-3-Hydroxy-3-methyl-2-oxopentanoate (R05069, EC 1.1.1.86). Catalysed by ketol-acid reductoisomerase: ilvC.
Step 8: (R)-3-Hydroxy-3-methyl-2-oxopentanoate => (R)-2,3-Dihydroxy-3-methylpentanoate. (R)-2,3-Dihydroxy-3-methylpentanoate + NADP+ <=> (R)-3-Hydroxy-3-methyl-2-oxopentanoate + NADPH + H+ (R05068, EC 1.1.1.86). Catalysed by ketol-acid reductoisomerase: ilvC.
Step 9: (R)-2,3-Dihydroxy-3-methylpentanoate => (S)-3-Methyl-2-oxopentanoic acid. (R)-2,3-Dihydroxy-3-methylpentanoate <=> (S)-3-Methyl-2-oxopentanoic acid + H2O (R05070, EC 4.2.1.9). Catalysed by dihydroxy-acid dehydratase: ilvD.
Step 10: (S)-3-Methyl-2-oxopentanoic acid <=> L-Isoleucine. L-Isoleucine + 2-Oxoglutarate <=> (S)-3-Methyl-2-oxopentanoic acid + L-Glutamate (R02199, EC 2.6.1.42). Catalysed by branched-chain amino acid aminotransferase: NOCYR_1811.

## Lysine biosynthesis, succinyl-DAP pathway, aspartate => lysine (module M00016, complete in this genome)
Step 1: L-Aspartate => 4-Phospho-L-aspartate. ATP + L-Aspartate <=> ADP + 4-Phospho-L-aspartate (R00480, EC 2.7.2.4). Catalysed by aspartate kinase: lysC (NOCYR_0296).
Step 2: 4-Phospho-L-aspartate => L-Aspartate 4-semialdehyde. L-Aspartate 4-semialdehyde + Orthophosphate + NADP+ <=> 4-Phospho-L-aspartate + NADPH + H+ (R02291, EC 1.2.1.11). Catalysed by aspartate-semialdehyde dehydrogenase: asd (NOCYR_0297).
Step 3: L-Aspartate 4-semialdehyde => (2S,4S)-4-Hydroxy-2,3,4,5-tetrahydrodipicolinate. L-Aspartate 4-semialdehyde + Pyruvate <=> (2S,4S)-4-Hydroxy-2,3,4,5-tetrahydrodipicolinate + H2O (R10147, EC 4.3.3.7). Catalysed by 4-hydroxy-tetrahydrodipicolinate synthase: NOCYR_2263, dapA (NOCYR_3742).
Step 4: (2S,4S)-4-Hydroxy-2,3,4,5-tetrahydrodipicolinate => 2,3,4,5-Tetrahydrodipicolinate. 2,3,4,5-Tetrahydrodipicolinate + NAD+ + H2O <=> (2S,4S)-4-Hydroxy-2,3,4,5-tetrahydrodipicolinate + NADH + H+ (R04198, EC 1.17.1.8). Catalysed by 4-hydroxy-tetrahydrodipicolinate reductase: dapB (NOCYR_3750). Alternatively: 2,3,4,5-Tetrahydrodipicolinate + NADP+ + H2O <=> (2S,4S)-4-Hydroxy-2,3,4,5-tetrahydrodipicolinate + NADPH + H+ (R04199, EC 1.17.1.8). Catalysed by 4-hydroxy-tetrahydrodipicolinate reductase: dapB.
Step 5: 2,3,4,5-Tetrahydrodipicolinate => N-Succinyl-2-L-amino-6-oxoheptanedioate. Succinyl-CoA + 2,3,4,5-Tetrahydrodipicolinate + H2O <=> CoA + N-Succinyl-2-L-amino-6-oxoheptanedioate (R04365, EC 2.3.1.117). Catalysed by 2,3,4,5-tetrahydropyridine-2,6-dicarboxylate N-succinyltransferase: dapD (NOCYR_4488).
Step 6: N-Succinyl-2-L-amino-6-oxoheptanedioate => N-Succinyl-LL-2,6-diaminoheptanedioate. N-Succinyl-LL-2,6-diaminoheptanedioate + 2-Oxoglutarate <=> N-Succinyl-2-L-amino-6-oxoheptanedioate + L-Glutamate (R04475, EC 2.6.1.17). Catalysed by acetylornithine/N-succinyldiaminopimelate aminotransferase: argD (NOCYR_2153); N-succinyldiaminopimelate aminotransferase: NOCYR_0634.
Step 7: N-Succinyl-LL-2,6-diaminoheptanedioate => LL-2,6-Diaminoheptanedioate. N-Succinyl-LL-2,6-diaminoheptanedioate + H2O <=> Succinate + LL-2,6-Diaminoheptanedioate (R02734, EC 3.5.1.18). Catalysed by succinyl-diaminopimelate desuccinylase: dapE (NOCYR_4487).
Step 8: LL-2,6-Diaminoheptanedioate <=> meso-2,6-Diaminoheptanedioate (R02735, EC 5.1.1.7). Catalysed by diaminopimelate epimerase: dapF (NOCYR_3708).
Step 9: meso-2,6-Diaminoheptanedioate => L-Lysine. meso-2,6-Diaminoheptanedioate <=> L-Lysine + CO2 (R00451, EC 4.1.1.20). Catalysed by diaminopimelate decarboxylase: lysA (NOCYR_1119), NOCYR_2672, NOCYR_4657.

## Histidine biosynthesis, PRPP => histidine (module M00026, complete in this genome)
Step 1: 5-Phospho-alpha-D-ribose 1-diphosphate => 1-(5-Phospho-D-ribosyl)-ATP. 1-(5-Phospho-D-ribosyl)-ATP + Diphosphate <=> ATP + 5-Phospho-alpha-D-ribose 1-diphosphate (R01071, EC 2.4.2.17). Catalysed by ATP phosphoribosyltransferase: hisG (NOCYR_3361).
Step 2: 1-(5-Phospho-D-ribosyl)-ATP => Phosphoribosyl-AMP. 1-(5-Phospho-D-ribosyl)-ATP + H2O <=> Phosphoribosyl-AMP + Diphosphate (R04035, EC 3.6.1.31). Catalysed by phosphoribosyl-ATP pyrophosphohydrolase: hisE (NOCYR_3362).
Step 3: Phosphoribosyl-AMP => 5-(5-Phospho-D-ribosylaminoformimino)-1-(5-phosphoribosyl)-imidazole-4-carboxamide. Phosphoribosyl-AMP + H2O <=> 5-(5-Phospho-D-ribosylaminoformimino)-1-(5-phosphoribosyl)-imidazole-4-carboxamide (R04037, EC 3.5.4.19). Catalysed by phosphoribosyl-AMP cyclohydrolase: hisI (NOCYR_2014).
Step 4: 5-(5-Phospho-D-ribosylaminoformimino)-1-(5-phosphoribosyl)-imidazole-4-carboxamide <=> N-(5'-Phospho-D-1'-ribulosylformimino)-5-amino-1-(5''-phospho-D-ribosyl)-4-imidazolecarboxamide (R04640, EC 5.3.1.16). Catalysed by phosphoribosyl isomerase A: hisA (NOCYR_2008).
Step 5: N-(5'-Phospho-D-1'-ribulosylformimino)-5-amino-1-(5''-phospho-D-ribosyl)-4-imidazolecarboxamide => D-erythro-1-(Imidazol-4-yl)glycerol 3-phosphate. N-(5'-Phospho-D-1'-ribulosylformimino)-5-amino-1-(5''-phospho-D-ribosyl)-4-imidazolecarboxamide + L-Glutamine <=> D-erythro-1-(Imidazol-4-yl)glycerol 3-phosphate + 1-(5'-Phosphoribosyl)-5-amino-4-imidazolecarboxamide + L-Glutamate (R04558, EC 4.3.2.10). Catalysed by imidazole glycerol-phosphate synthase subunit HisF: hisF (NOCYR_2010); imidazole glycerol-phosphate synthase subunit HisH: hisH (NOCYR_2003).
Step 6: D-erythro-1-(Imidazol-4-yl)glycerol 3-phosphate => 3-(Imidazol-4-yl)-2-oxopropyl phosphate. D-erythro-1-(Imidazol-4-yl)glycerol 3-phosphate <=> 3-(Imidazol-4-yl)-2-oxopropyl phosphate + H2O (R03457, EC 4.2.1.19). Catalysed by imidazoleglycerol-phosphate dehydratase: hisB (NOCYR_2002).
Step 7: 3-(Imidazol-4-yl)-2-oxopropyl phosphate => L-Histidinol phosphate. L-Histidinol phosphate + 2-Oxoglutarate <=> 3-(Imidazol-4-yl)-2-oxopropyl phosphate + L-Glutamate (R03243, EC 2.6.1.9). Catalysed by histidinol-phosphate aminotransferase: NOCYR_0184, NOCYR_1683, hisC (NOCYR_2001), NOCYR_5382.
Step 8: L-Histidinol phosphate => L-Histidinol. L-Histidinol phosphate + H2O <=> L-Histidinol + Orthophosphate (R03013, EC 3.1.3.15). Catalysed by histidinol-phosphatase: NOCYR_4199.
Step 9: L-Histidinol => L-Histidinal. L-Histidinol + NAD+ <=> L-Histidinal + NADH + H+ (R03012, EC 1.1.1.23). Catalysed by histidinol dehydrogenase: hisD (NOCYR_2000).
Step 10: L-Histidinal => L-Histidine. L-Histidinal + H2O + NAD+ <=> L-Histidine + NADH + H+ (R01163, EC 1.1.1.23). Catalysed by histidinol dehydrogenase: hisD.

## Glycolysis, core module involving three-carbon compounds (module M00002, complete in this genome)
Step 1: Glycerone phosphate <=> D-Glyceraldehyde 3-phosphate. D-Glyceraldehyde 3-phosphate <=> Glycerone phosphate (R01015, EC 5.3.1.1). Catalysed by triosephosphate isomerase (TIM): tpiA (NOCYR_3475).
Step 2: D-Glyceraldehyde 3-phosphate <=> 3-Phospho-D-glyceroyl phosphate. D-Glyceraldehyde 3-phosphate + Orthophosphate + NAD+ <=> 3-Phospho-D-glyceroyl phosphate + NADH + H+ (R01061, EC 1.2.1.12). Catalysed by glyceraldehyde 3-phosphate dehydrogenase (phosphorylating): gap (NOCYR_2506), gap (NOCYR_3477).
Step 3: 3-Phospho-D-glyceroyl phosphate <=> 3-Phospho-D-glycerate. ATP + 3-Phospho-D-glycerate <=> ADP + 3-Phospho-D-glyceroyl phosphate (R01512, EC 2.7.2.3). Catalysed by phosphoglycerate kinase: pgk (NOCYR_3476).
Step 4: 3-Phospho-D-glycerate <=> 2-Phospho-D-glycerate. 2-Phospho-D-glycerate <=> 3-Phospho-D-glycerate (R01518, EC 5.4.2.11). Catalysed by 2,3-bisphosphoglycerate-dependent phosphoglycerate mutase: gpmA (NOCYR_4993); 2,3-bisphosphoglycerate-dependent phosphoglycerate mutase: NOCYR_0064, NOCYR_1753.
Step 5: 2-Phospho-D-glycerate <=> Phosphoenolpyruvate. 2-Phospho-D-glycerate <=> Phosphoenolpyruvate + H2O (R00658, EC 4.2.1.11). Catalysed by enolase 1/2/3: eno (NOCYR_4648).
Step 6: Phosphoenolpyruvate => Pyruvate. ATP + Pyruvate <=> ADP + Phosphoenolpyruvate (R00200, EC 2.7.1.40). Catalysed by pyruvate kinase: pykA (NOCYR_2025).

## Threonine biosynthesis, aspartate => homoserine => threonine (module M00018, complete in this genome)
Step 1: L-Aspartate => 4-Phospho-L-aspartate. Reaction R00480 (lysC), as in step 1 of module M00016.
Step 2: 4-Phospho-L-aspartate => L-Aspartate 4-semialdehyde. Reaction R02291 (asd), as in step 2 of module M00016.
Step 3: L-Aspartate 4-semialdehyde => L-Homoserine. L-Homoserine + NAD+ <=> L-Aspartate 4-semialdehyde + NADH + H+ (R01773, EC 1.1.1.3). Catalysed by homoserine dehydrogenase: thrA (NOCYR_1120). Alternatively: L-Homoserine + NADP+ <=> L-Aspartate 4-semialdehyde + NADPH + H+ (R01775, EC 1.1.1.3). Catalysed by homoserine dehydrogenase: thrA.
Step 4: L-Homoserine => O-Phospho-L-homoserine. ATP + L-Homoserine <=> ADP + O-Phospho-L-homoserine (R01771, EC 2.7.1.39). Catalysed by homoserine kinase: thrB (NOCYR_1122).
Step 5: O-Phospho-L-homoserine => L-Threonine. O-Phospho-L-homoserine + H2O <=> L-Threonine + Orthophosphate (R01466, EC 4.2.3.1). Catalysed by threonine synthase: thrC (NOCYR_1121).

## Ornithine biosynthesis, glutamate => ornithine (module M00028, complete in this genome)
Step 1: L-Glutamate => N-Acetyl-L-glutamate. Acetyl-CoA + L-Glutamate <=> CoA + N-Acetyl-L-glutamate (R00259, EC 2.3.1.1). Catalysed by amino-acid N-acetyltransferase: NOCYR_3737; glutamate N-acetyltransferase / amino-acid N-acetyltransferase: argJ (NOCYR_2151); N-acetylglutamate synthase: conserved protein of unknown function (NOCYR_5127).
Step 2: N-Acetyl-L-glutamate => N-Acetyl-L-glutamate 5-phosphate. ATP + N-Acetyl-L-glutamate <=> ADP + N-Acetyl-L-glutamate 5-phosphate (R02649, EC 2.7.2.8). Catalysed by acetylglutamate kinase: argB (NOCYR_2152).
Step 3: N-Acetyl-L-glutamate 5-phosphate => N-Acetyl-L-glutamate 5-semialdehyde. N-Acetyl-L-glutamate 5-semialdehyde + Orthophosphate + NADP+ <=> N-Acetyl-L-glutamate 5-phosphate + NADPH + H+ (R03443, EC 1.2.1.38). Catalysed by N-acetyl-gamma-glutamyl-phosphate reductase: argC (NOCYR_2150).
Step 4: N-Acetyl-L-glutamate 5-semialdehyde => N-Acetylornithine. N-Acetylornithine + 2-Oxoglutarate <=> N-Acetyl-L-glutamate 5-semialdehyde + L-Glutamate (R02283, EC 2.6.1.11). Catalysed by acetylornithine/N-succinyldiaminopimelate aminotransferase: argD.
Step 5: N-Acetylornithine => L-Ornithine. N-Acetylornithine + L-Glutamate <=> L-Ornithine + N-Acetyl-L-glutamate (R02282, EC 2.3.1.35). Catalysed by glutamate N-acetyltransferase / amino-acid N-acetyltransferase: argJ.

## Pentose phosphate pathway, non-oxidative phase, fructose-6P => ribose-5P (module M00007, complete in this genome)
Step 1: D-Fructose 6-phosphate + D-Glyceraldehyde 3-phosphate <=> D-Erythrose 4-phosphate + D-Xylulose 5-phosphate (R01067, EC 2.2.1.1). Catalysed by transketolase: tkt (NOCYR_3442).
Step 2: D-Erythrose 4-phosphate + D-Fructose 6-phosphate <=> Sedoheptulose 7-phosphate + D-Glyceraldehyde 3-phosphate. Sedoheptulose 7-phosphate + D-Glyceraldehyde 3-phosphate <=> D-Erythrose 4-phosphate + D-Fructose 6-phosphate (R08575, EC 2.2.1.2). Catalysed by transaldolase: tal (NOCYR_3443).
Step 3: Sedoheptulose 7-phosphate + D-Glyceraldehyde 3-phosphate <=> D-Ribose 5-phosphate + D-Xylulose 5-phosphate (R01641, EC 2.2.1.1). Catalysed by transketolase: tkt.
Step 4: D-Xylulose 5-phosphate <=> D-Ribulose 5-phosphate. D-Ribulose 5-phosphate <=> D-Xylulose 5-phosphate (R01529, EC 5.1.3.1). Catalysed by ribulose-phosphate 3-epimerase: rpe (NOCYR_3489).
Step 5: D-Ribulose 5-phosphate <=> D-Ribose 5-phosphate. D-Ribose 5-phosphate <=> D-Ribulose 5-phosphate (R01056, EC 5.3.1.6). Catalysed by ribose 5-phosphate isomerase B: rpiB (NOCYR_1338).

## Serine biosynthesis, glycerate-3P => serine (module M00020, complete in this genome)
Step 1: 3-Phospho-D-glycerate <=> 3-Phosphonooxypyruvate. 3-Phospho-D-glycerate + NAD+ <=> 3-Phosphonooxypyruvate + NADH + H+ (R01513, EC 1.1.1.95). Catalysed by D-3-phosphoglycerate dehydrogenase / 2-oxoglutarate reductase: serA (NOCYR_3939).
Step 2: 3-Phosphonooxypyruvate <=> O-Phospho-L-serine. O-Phospho-L-serine + 2-Oxoglutarate <=> 3-Phosphonooxypyruvate + L-Glutamate (R04173, EC 2.6.1.52). Catalysed by phosphoserine aminotransferase: serC (NOCYR_0663).
Step 3: O-Phospho-L-serine => L-Serine. O-Phospho-L-serine + H2O <=> L-Serine + Orthophosphate (R00582, EC 3.1.3.3). Catalysed by phosphoserine phosphatase: serB (NOCYR_4057).

## Citrate cycle, first carbon oxidation, oxaloacetate => 2-oxoglutarate (module M00010, complete in this genome)
Step 1: Oxaloacetate + Acetyl-CoA => Citrate. Citrate + CoA <=> Acetyl-CoA + H2O + Oxaloacetate (R00351, EC 2.3.3.1, 2.3.3.5). Catalysed by citrate synthase: NOCYR_0665, gltA (NOCYR_0668), prpC (NOCYR_3909).
Step 2: Citrate => Isocitrate. Citrate <=> cis-Aconitate + H2O (R01325, EC 4.2.1.3). Catalysed by aconitate hydratase: acnA (NOCYR_2622). Then: Isocitrate <=> cis-Aconitate + H2O (R01900, EC 4.2.1.3). Catalysed by aconitate hydratase: acnA. Alternatively: Citrate <=> Isocitrate (R01324, EC 4.2.1.3). Catalysed by aconitate hydratase: acnA.
Step 3: Isocitrate => 2-Oxoglutarate. Isocitrate + NADP+ <=> Oxalosuccinate + NADPH + H+ (R01899, EC 1.1.1.42). Catalysed by isocitrate dehydrogenase: icd (NOCYR_0982). Then: Oxalosuccinate <=> 2-Oxoglutarate + CO2 (R00268, EC 1.1.1.42). Catalysed by isocitrate dehydrogenase: icd. Alternatively: Isocitrate + NADP+ <=> 2-Oxoglutarate + CO2 + NADPH + H+ (R00267, EC 1.1.1.42). Catalysed by isocitrate dehydrogenase: icd.

## Proline biosynthesis, glutamate => proline (module M00015, complete in this genome)
Step 1: L-Glutamate => L-Glutamyl 5-phosphate. ATP + L-Glutamate <=> ADP + L-Glutamyl 5-phosphate (R00239, EC 2.7.2.11). Catalysed by glutamate 5-kinase: proB (NOCYR_1419).
Step 2: L-Glutamyl 5-phosphate => L-Glutamate 5-semialdehyde. L-Glutamate 5-semialdehyde + Orthophosphate + NADP+ <=> L-Glutamyl 5-phosphate + NADPH + H+ (R03313, EC 1.2.1.41). Catalysed by glutamate-5-semialdehyde dehydrogenase: proA (NOCYR_1441).
Step 3: L-Glutamate 5-semialdehyde => (S)-1-Pyrroline-5-carboxylate. L-Glutamate 5-semialdehyde <=> (S)-1-Pyrroline-5-carboxylate + H2O (R03314). Non-enzymatic.
Step 4: (S)-1-Pyrroline-5-carboxylate => L-Proline. L-Proline + NADP+ <=> (S)-1-Pyrroline-5-carboxylate + NADPH + H+ (R01251, EC 1.5.1.2). Catalysed by pyrroline-5-carboxylate reductase: proC (NOCYR_4984).

## Arginine biosynthesis, ornithine => arginine (module M00844, complete in this genome)
Step 1: Carbamoyl phosphate + L-Ornithine => L-Citrulline. Carbamoyl phosphate + L-Ornithine <=> Orthophosphate + L-Citrulline (R01398, EC 2.1.3.3). Catalysed by ornithine carbamoyltransferase: argF (NOCYR_2154).
Step 2: L-Citrulline + L-Aspartate => N-(L-Arginino)succinate. ATP + L-Citrulline + L-Aspartate <=> AMP + Diphosphate + N-(L-Arginino)succinate (R01954, EC 6.3.4.5). Catalysed by argininosuccinate synthase: argG (NOCYR_2162).
Step 3: N-(L-Arginino)succinate => L-Arginine + Fumarate. N-(L-Arginino)succinate <=> Fumarate + L-Arginine (R01086, EC 4.3.2.1). Catalysed by argininosuccinate lyase: argH (NOCYR_2163).

## Methionine biosynthesis, aspartate => homoserine => methionine (module M00017, partly present)
Step 1: L-Aspartate => 4-Phospho-L-aspartate. Reaction R00480 (lysC), as in step 1 of module M00016.
Step 2: 4-Phospho-L-aspartate => L-Aspartate 4-semialdehyde. Reaction R02291 (asd), as in step 2 of module M00016.
Step 3: L-Aspartate 4-semialdehyde => L-Homoserine. Reaction R01773 (thrA), as in step 3 of module M00018. Alternatively: Reaction R01775 (thrA), as in step 3 of module M00018.
Step 4: L-Homoserine => O-Succinyl-L-homoserine. Succinyl-CoA + L-Homoserine <=> CoA + O-Succinyl-L-homoserine (R01777, EC 2.3.1.46). Catalysed by homoserine O-acetyltransferase/O-succinyltransferase: metX (NOCYR_0980).
Step 5: O-Succinyl-L-homoserine => L-Cystathionine. O-Succinyl-L-homoserine + L-Cysteine <=> L-Cystathionine + Succinate (R03260, EC 2.5.1.48). Catalysed by cystathionine gamma-synthase: metB (NOCYR_4608).
Step 6: From the product of step 3: L-Homoserine => O-Phospho-L-homoserine. Reaction R01771 (thrB), as in step 4 of module M00018.
Step 7: O-Phospho-L-homoserine => L-Cystathionine. Reaction R13363. No gene is listed for this step.
Step 8: L-Cystathionine => L-Homocysteine. Reaction R01286. No gene is listed for this step.
Step 9: L-Homocysteine => L-Methionine. 5-Methyltetrahydrofolate + L-Homocysteine <=> Tetrahydrofolate + L-Methionine (R00946, EC 2.1.1.13). Catalysed by 5-methyltetrahydrofolate--homocysteine methyltransferase: metH (NOCYR_3368). Alternatively: 5-Methyltetrahydropteroyltri-L-glutamate + L-Homocysteine <=> Tetrahydropteroyltri-L-glutamate + L-Methionine (R04405, EC 2.1.1.14). Catalysed by 5-methyltetrahydropteroyltriglutamate--homocysteine methyltransferase: metE (NOCYR_3907), metE (NOCYR_5049).

## Shikimate pathway, phosphoenolpyruvate + erythrose-4P => chorismate (module M00022, partly present)
Step 1: Phosphoenolpyruvate + D-Erythrose 4-phosphate => 2-Dehydro-3-deoxy-D-arabino-heptonate 7-phosphate. Phosphoenolpyruvate + D-Erythrose 4-phosphate + H2O <=> 2-Dehydro-3-deoxy-D-arabino-heptonate 7-phosphate + Orthophosphate (R01826, EC 2.5.1.54). Catalysed by 3-deoxy-7-phosphoheptulonate synthase: aroG (NOCYR_0629), aroG (NOCYR_1847).
Step 2: 2-Dehydro-3-deoxy-D-arabino-heptonate 7-phosphate => 3-Dehydroquinate. 2-Dehydro-3-deoxy-D-arabino-heptonate 7-phosphate <=> 3-Dehydroquinate + Orthophosphate (R03083, EC 4.2.3.4). Catalysed by 3-dehydroquinate synthase: aroB (NOCYR_3533).
Step 3: 3-Dehydroquinate => 3-Dehydroshikimate. 3-Dehydroquinate <=> 3-Dehydroshikimate + H2O (R03084, EC 4.2.1.10). Catalysed by 3-dehydroquinate dehydratase II: NOCYR_5363.
Step 4: 3-Dehydroshikimate => Shikimate. Reaction R02413. No gene is listed for this step.
Step 5: Shikimate => Shikimate 3-phosphate. ATP + Shikimate <=> ADP + Shikimate 3-phosphate (R02412, EC 2.7.1.71). Catalysed by shikimate kinase: aroK (NOCYR_3532).
Step 6: Shikimate 3-phosphate => 5-O-(1-Carboxyvinyl)-3-phosphoshikimate. Phosphoenolpyruvate + Shikimate 3-phosphate <=> Orthophosphate + 5-O-(1-Carboxyvinyl)-3-phosphoshikimate (R03460, EC 2.5.1.19). Catalysed by 3-phosphoshikimate 1-carboxyvinyltransferase: aroA (NOCYR_4320).
Step 7: 5-O-(1-Carboxyvinyl)-3-phosphoshikimate => Chorismate. 5-O-(1-Carboxyvinyl)-3-phosphoshikimate <=> Chorismate + Orthophosphate (R01714, EC 4.2.3.5). Catalysed by chorismate synthase: aroC (NOCYR_3531).

## Tryptophan biosynthesis, chorismate => tryptophan (module M00023, partly present)
Step 1: Chorismate => Anthranilate. Chorismate + Ammonia <=> Anthranilate + Pyruvate + H2O (R00985, EC 4.1.3.27). Catalysed by anthranilate synthase component I: trpE (NOCYR_2018). Alternatively: Chorismate + L-Glutamine <=> Anthranilate + Pyruvate + L-Glutamate (R00986, EC 4.1.3.27). Catalysed by anthranilate synthase component I: trpE.
Step 2: Anthranilate => N-(5-Phospho-D-ribosyl)anthranilate. N-(5-Phospho-D-ribosyl)anthranilate + Diphosphate <=> Anthranilate + 5-Phospho-alpha-D-ribose 1-diphosphate (R01073, EC 2.4.2.18). Catalysed by anthranilate phosphoribosyltransferase: trpD (NOCYR_1841).
Step 3: N-(5-Phospho-D-ribosyl)anthranilate <=> 1-(2-Carboxyphenylamino)-1-deoxy-D-ribulose 5-phosphate (R03509, EC 5.3.1.24). Catalysed by phosphoribosyl isomerase A: hisA.
Step 4: 1-(2-Carboxyphenylamino)-1-deoxy-D-ribulose 5-phosphate => Indoleglycerol phosphate. 1-(2-Carboxyphenylamino)-1-deoxy-D-ribulose 5-phosphate <=> Indoleglycerol phosphate + CO2 + H2O (R03508, EC 4.1.1.48). Catalysed by indole-3-glycerol phosphate synthase: trpC (NOCYR_2020).
Step 5: Indoleglycerol phosphate => L-Tryptophan. L-Serine + Indoleglycerol phosphate <=> L-Tryptophan + D-Glyceraldehyde 3-phosphate + H2O (R02722, EC 4.2.1.20). Catalysed by tryptophan synthase alpha chain: trpA (NOCYR_2022); tryptophan synthase beta chain: trpB (NOCYR_2021), trpB (NOCYR_3535).

## Phenylalanine biosynthesis, chorismate => phenylpyruvate => phenylalanine (module M00024, partly present)
Step 1: Chorismate <=> Prephenate (R01715, EC 5.4.99.5). Catalysed by chorismate mutase: NOCYR_4766.
Step 2: Prephenate => Phenylpyruvate. Prephenate <=> Phenylpyruvate + H2O + CO2 (R01373, EC 4.2.1.51). Catalysed by prephenate dehydratase: pheA (NOCYR_0097).
Step 3: Phenylpyruvate => L-Phenylalanine. L-Phenylalanine + 2-Oxoglutarate <=> Phenylpyruvate + L-Glutamate (R00694, EC 2.6.1.9). Catalysed by histidinol-phosphate aminotransferase: NOCYR_0184, NOCYR_1683, hisC, NOCYR_5382.

## Tyrosine biosynthesis, chorismate => HPP => tyrosine (module M00025, partly present)
Step 1: Chorismate => Prephenate. Reaction R01715 (NOCYR_4766), as in step 1 of module M00024.
Step 2: Prephenate => 3-(4-Hydroxyphenyl)pyruvate. Prephenate + NAD+ <=> 3-(4-Hydroxyphenyl)pyruvate + CO2 + NADH + H+ (R01728, EC 1.3.1.12). Catalysed by prephenate dehydrogenase: NOCYR_0212.
Step 3: 3-(4-Hydroxyphenyl)pyruvate => L-Tyrosine. L-Tyrosine + 2-Oxoglutarate <=> 3-(4-Hydroxyphenyl)pyruvate + L-Glutamate (R00734, EC 2.6.1.9). Catalysed by histidinol-phosphate aminotransferase: NOCYR_0184, NOCYR_1683, hisC, NOCYR_5382.

## Isoleucine biosynthesis, pyruvate => 2-oxobutanoate (module M00535, partly present)
Step 1: Pyruvate => (R)-2-Methylmalate. Reaction R07399. No gene is listed for this step.
Step 2: (R)-2-Methylmalate => 2-Methylmaleate. (R)-2-Methylmalate <=> 2-Methylmaleate + H2O (R03896, EC 4.2.1.35). Catalysed by 3-isopropylmalate/(R)-2-methylmalate dehydratase large subunit: leuC (NOCYR_3931); 3-isopropylmalate/(R)-2-methylmalate dehydratase small subunit: leuD (NOCYR_3930).
Step 3: 2-Methylmaleate => D-erythro-3-Methylmalate. 2-Methylmaleate + H2O <=> D-erythro-3-Methylmalate (R03898, EC 4.2.1.35). Catalysed by 3-isopropylmalate/(R)-2-methylmalate dehydratase large subunit: leuC; 3-isopropylmalate/(R)-2-methylmalate dehydratase small subunit: leuD.
Step 4: D-erythro-3-Methylmalate => 2-Oxobutanoate. 2-Oxobutanoate + CO2 + NADH + H+ <=> D-erythro-3-Methylmalate + NAD+ (R00994, EC 1.1.1.85). Catalysed by 3-isopropylmalate dehydrogenase: NOCYR_2095, leuB (NOCYR_3938).

## Formaldehyde assimilation, ribulose monophosphate pathway (module M00345, partly present)
Step 1: D-Ribulose 5-phosphate + Formaldehyde <=> D-arabino-Hex-3-ulose 6-phosphate. Reaction R05338. No gene is listed for this step.
Step 2: D-arabino-Hex-3-ulose 6-phosphate <=> D-Fructose 6-phosphate. Reaction R05339. No gene is listed for this step.
Step 3: D-Fructose 6-phosphate <=> D-Fructose 1,6-bisphosphate. ATP + D-Fructose 6-phosphate <=> ADP + D-Fructose 1,6-bisphosphate (R00756, EC 2.7.1.11). Catalysed by 6-phosphofructokinase 2: NOCYR_2918; ATP-dependent phosphofructokinase / diphosphate-dependent phosphofructokinase: pfkA (NOCYR_3974).
Step 4: D-Fructose 1,6-bisphosphate <=> D-Glyceraldehyde 3-phosphate. D-Fructose 1,6-bisphosphate <=> Glycerone phosphate + D-Glyceraldehyde 3-phosphate (R01068, EC 4.1.2.13). Catalysed by fructose-bisphosphate aldolase, class II: fbaA (NOCYR_5230).

## Further reactions
L-Threonine => 2-Oxobutanoate. L-Threonine <=> 2-Oxobutanoate + Ammonia (R00996, EC 4.3.1.19). Catalysed by threonine dehydratase: tdcB (NOCYR_1314), ilvA (NOCYR_1923).
L-Methionine => S-Adenosyl-L-methionine. Orthophosphate + Diphosphate + S-Adenosyl-L-methionine <=> ATP + L-Methionine + H2O (R00177, EC 2.5.1.6). Catalysed by S-adenosylmethionine synthetase: metK (NOCYR_3501), metK (NOCYR_4125).
L-Arogenate => L-Phenylalanine. L-Arogenate <=> L-Phenylalanine + H2O + CO2 (R00691, EC 4.2.1.51). Catalysed by prephenate dehydratase: pheA.
O-Acetyl-L-serine + Hydrogen sulfide => L-Cysteine. O-Acetyl-L-serine + Hydrogen sulfide <=> L-Cysteine + Acetate (R00897, EC 2.5.1.47). Catalysed by cysteine synthase: NOCYR_4954.
L-Serine + L-Homocysteine => L-Cystathionine. L-Serine + L-Homocysteine <=> L-Cystathionine + H2O (R01290, EC 4.2.1.22). Catalysed by cystathionine beta-synthase: cbs (NOCYR_4624), NOCYR_4658.
D-Ribose 5-phosphate => 5-Phospho-alpha-D-ribose 1-diphosphate. ATP + D-Ribose 5-phosphate <=> AMP + 5-Phospho-alpha-D-ribose 1-diphosphate (R01049, EC 2.7.6.1). Catalysed by ribose-phosphate pyrophosphokinase: prsA (NOCYR_4668).
L-Aspartate 4-semialdehyde => L-2,4-Diaminobutanoate. L-Glutamate + L-Aspartate 4-semialdehyde <=> 2-Oxoglutarate + L-2,4-Diaminobutanoate (R06977, EC 2.6.1.76). Catalysed by diaminobutyrate-2-oxoglutarate transaminase: ectB (NOCYR_3188).
Pyruvate => Oxaloacetate. ATP + Pyruvate + HCO3- <=> ADP + Orthophosphate + Oxaloacetate (R00344, EC 6.4.1.1). Catalysed by pyruvate carboxylase: pyc (NOCYR_3905).
3-Methyl-2-oxobutanoic acid => alpha-Isopropylmalate. alpha-Isopropylmalate + CoA <=> Acetyl-CoA + 3-Methyl-2-oxobutanoic acid + H2O (R01213, EC 2.3.3.13). Catalysed by 2-isopropylmalate synthase: leuA2 (NOCYR_0286), leuA (NOCYR_2547).
alpha-Isopropylmalate => (2R,3S)-3-Isopropylmalate. (2R,3S)-3-Isopropylmalate <=> alpha-Isopropylmalate (R10170, EC 4.2.1.33). Catalysed by 3-isopropylmalate/(R)-2-methylmalate dehydratase large subunit: leuC; 3-isopropylmalate/(R)-2-methylmalate dehydratase small subunit: leuD.
(2R,3S)-3-Isopropylmalate => 4-Methyl-2-oxopentanoate. (2R,3S)-3-Isopropylmalate + NAD+ <=> 4-Methyl-2-oxopentanoate + CO2 + NADH + H+ (R10052, EC 1.1.1.85). Catalysed by 3-isopropylmalate dehydrogenase: NOCYR_2095, leuB.
L-Aspartate => L-Asparagine. ATP + L-Aspartate + L-Glutamine + H2O <=> AMP + Diphosphate + L-Asparagine + L-Glutamate (R00578, EC 6.3.5.4). Catalysed by asparagine synthase (glutamine-hydrolysing): asnB (NOCYR_1821).
L-Glutamate => L-Glutamine. ATP + L-Glutamate + Ammonia <=> ADP + Orthophosphate + L-Glutamine (R00253, EC 6.3.1.2). Catalysed by glutamine synthetase: glnA (NOCYR_1727), glnA (NOCYR_1738), glnA (NOCYR_3021).
L-Glutamine => L-Glutamate. 2 L-Glutamate + NADP+ <=> L-Glutamine + 2-Oxoglutarate + NADPH + H+ (R00114, EC 1.4.1.13). Catalysed by glutamate synthase (NADPH) large chain: NOCYR_0046; glutamate synthase (NADPH) small chain: gltD (NOCYR_0047).
Glycine <=> L-Serine. 5,10-Methylenetetrahydrofolate + Glycine + H2O <=> Tetrahydrofolate + L-Serine (R00945, EC 2.1.2.1). Catalysed by glycine hydroxymethyltransferase: glyA (NOCYR_4589).
L-Serine => Pyruvate. L-Serine <=> Pyruvate + Ammonia (R00220, EC 4.3.1.19). Catalysed by threonine dehydratase: tdcB, ilvA.
2-Oxoglutarate <=> L-Glutamate. L-Alanine + 2-Oxoglutarate <=> Pyruvate + L-Glutamate (R00258, EC 2.6.1.2). Catalysed by alanine-synthesizing transaminase: NOCYR_2246, NOCYR_5280.
(S)-1-Pyrroline-5-carboxylate => L-Proline. L-Proline + NAD+ <=> (S)-1-Pyrroline-5-carboxylate + NADH + H+ (R01248, EC 1.5.1.2). Catalysed by pyrroline-5-carboxylate reductase: proC.
O-Phospho-L-serine => L-Cysteine. O-Phospho-L-serine + Hydrogen sulfide <=> L-Cysteine + Orthophosphate (R07274, EC 2.5.1.47). Catalysed by cysteine synthase: NOCYR_4954.
L-Phenylalanine => L-Tyrosine. Tetrahydrobiopterin + L-Phenylalanine + Oxygen <=> Dihydrobiopterin + L-Tyrosine + H2O (R01795, EC 1.14.16.1). Catalysed by phenylalanine-4-hydroxylase: phhA (NOCYR_1007).
L-Histidinol => L-Histidine. L-Histidinol + 2 NAD+ + H2O <=> L-Histidine + 2 NADH + 2 H+ (R01158, EC 1.1.1.23). Catalysed by histidinol dehydrogenase: hisD.
L-Leucine <=> 4-Methyl-2-oxopentanoate. L-Leucine + 2-Oxoglutarate <=> 4-Methyl-2-oxopentanoate + L-Glutamate (R01090, EC 2.6.1.42). Catalysed by branched-chain amino acid aminotransferase: NOCYR_1811.

## Modules complete in this genome
Valine/isoleucine biosynthesis, pyruvate => valine / 2-oxobutanoate => isoleucine (M00019)
Serine biosynthesis, glycerate-3P => serine (M00020)
Histidine biosynthesis, PRPP => histidine (M00026)
Ornithine biosynthesis, glutamate => ornithine (M00028)
Ectoine biosynthesis, aspartate => ectoine (M00033)
Citrate cycle, first carbon oxidation, oxaloacetate => 2-oxoglutarate (M00010)
Glycolysis, core module involving three-carbon compounds (M00002)
PRPP biosynthesis, ribose-5P => PRPP (M00005)
Pentose phosphate pathway, non-oxidative phase, fructose-6P => ribose-5P (M00007)
Proline biosynthesis, glutamate => proline (M00015)
Lysine biosynthesis, succinyl-DAP pathway, aspartate => lysine (M00016)
Threonine biosynthesis, aspartate => homoserine => threonine (M00018)
Isoleucine biosynthesis, threonine => 2-oxobutanoate => isoleucine (M00570)
Leucine biosynthesis, 2-oxoisovalerate => 2-oxoisocaproate (M00432)
Arginine biosynthesis, ornithine => arginine (M00844)
